Reduced_model_CF_ZeLa_P2_Bio147 (LewisLabUCSD/iCHO3K): NUCLEOTIDE METABOLISM
Organism: an organism or community that the file does not name
161 reactions and 160 genes.

reaction | equation | compartment | EC | gene rule | PMID
ADK1: adenylate kinase | atp c10h12n5o13p3 + amp c10h12n5o7p <=> 2 adp c10h12n5o10p2 | cytosol | 2.7.4.3 | Cmpk1 or Ak1 or Ak5 or Ak7 or Ak8 or Ak9 or LOC100774576 | -
ADK1m: adenylate kinase, mitochondrial | atp c10h12n5o13p3 + amp c10h12n5o7p <=> 2 adp c10h12n5o10p2 | mitochondrion | 2.7.4.3 | Ak2 or Ak3 or LOC100774512 or Ak4 | -
ADK3m: adentylate kinase (GTP) | gtp c10h12n5o14p3 + amp c10h12n5o7p <=> adp c10h12n5o10p2 + gdp c10h12n5o11p2 | mitochondrion | 2.7.4.10, 2.7.4.4 | Ak3 | -
ADNCYC: adenylate cyclase | atp c10h12n5o13p3 => diphosphate + camp c10h11n5o6p | cytosol | 4.6.1.1 | Adcy1 or Adcy2 or Adcy3 or Adcy4 or Adcy5 or Adcy6 or Adcy7 or Adcy9 or Adcy10 or LOC113837458 | -
PDE1: 3',5'-cyclic-nucleotide phosphodiesterase | h2o + camp c10h11n5o6p => amp c10h12n5o7p + H+ | cytosol | 3.1.4.17, 3.1.4.53 | Pde1b or Pde2a or Pde10a or Pde7b or Pde4d or Pde8b or LOC100756511 or Pde4a or Pde8a or Pde7a or Pde1a or Pde4c or Pde3a or Pde4b or Pde1c or Pde3b | -
ADNK1n: adenosine kinase, nucleus | atp c10h12n5o13p3 + adenosine => H+ + adp c10h12n5o10p2 + amp c10h12n5o7p | nucleus | 2.7.1.20, 2.7.1.74 | Adk | -
ADPRDP: ADPribose diphosphatase | h2o + adpribose c15h21n5o14p2 => amp c10h12n5o7p + 2 H+ + alpha-d-ribose 5-phosphate | cytosol | 3.6.1.13 | Nudt5 or Adprm | -
AMPDA: Adenosine monophosphate deaminase | amp c10h12n5o7p + H+ + h2o => ammonium + imp c10h11n4o8p | cytosol | 3.5.4.17, 3.5.4.6 | Ampd2 or Ampd1 or Ampd3 | -
ADSS: adenylosuccinate synthase | l-aspartate(1-) + gtp c10h12n5o14p3 + imp c10h11n4o8p => 2 H+ + phosphate + gdp c10h12n5o11p2 + n6-(1,2-dicarboxyethyl)-amp | cytosol | 6.3.4.4 | Adss2 or Adss1 | -
ADSL1: adenylosuccinate lyase | n6-(1,2-dicarboxyethyl)-amp => fumarate + amp c10h12n5o7p | cytosol | - | Adsl | -
IMPD: IMP dehydrogenase | h2o + NAD+ + imp c10h11n4o8p => H+ + NADH + xanthosine 5'-phosphate | cytosol | 1.1.1.205 | Impdh1 or Impdh2 | -
GMPS2: GMP synthase | atp c10h12n5o13p3 + h2o + l-glutamine + xanthosine 5'-phosphate => amp c10h12n5o7p + 2 H+ + diphosphate + l-glutamate(1-) + gmp c10h12n5o8p | cytosol | 6.3.5.2 | Gmps | -
GK1: guanylate kinase (GMP:ATP) | atp c10h12n5o13p3 + gmp c10h12n5o8p <=> adp c10h12n5o10p2 + gdp c10h12n5o11p2 | cytosol | 2.7.4.8 | Guk1 | -
GMPR: GMP reductase | 2 H+ + NADPH + gmp c10h12n5o8p => ammonium + NADP+ + imp c10h11n4o8p | cytosol | 1.7.1.7 | Gmpr2 or Gmpr | -
NTD9: 5'-nucleotidase (GMP) | h2o + gmp c10h12n5o8p => phosphate + guanosine | cytosol | 3.1.3.5 | Nt5c2 or Nt5c or Nt5c1b or Nt5c1a or Nt5c3a or Nt5e | -
NTD10: 5'-nucleotidase (XMP) | h2o + xanthosine 5'-phosphate => phosphate + xanthosine | cytosol | 3.1.3.5 | Nt5c2 or Nt5c or Nt5c1b or Nt5c1a or Nt5c3a or Nt5e | -
PUNP7: purine-nucleoside phosphorylase (Xanthosine) | phosphate + xanthosine <=> alpha-d-ribose 1-phosphate + xanthine | cytosol | 2.4.2.-, 2.4.2.1 | Pnp | -
PUNP1: purine-nucleoside phosphorylase (Adenosine) | phosphate + adenosine <=> adenine + alpha-d-ribose 1-phosphate | cytosol | 2.4.2.1 | Pnp | -
ATPH1e: ATP diphosphohydrolase | 2 h2o + atp c10h12n5o13p3 => 2 H+ + 2 phosphate + amp c10h12n5o7p | extracellular space | 3.6.1.5 | Entpd3 or Entpd2 or Entpd5 or Entpd1 or Entpd6 or Entpd3 | -
ATPH2e: ATP diphosphohydrolase | h2o + adp c10h12n5o10p2 => H+ + phosphate + amp c10h12n5o7p | extracellular space | 3.1.3, 3.1.3.2, 3.6.1.15 | Entpd3 or Entpd2 or Entpd5 or Entpd1 or Entpd6 or Entpd8 | -
BPNT: 3',5'-bisphosphate nucleotidase | h2o + adenosine 3',5'-bismonophosphate => amp c10h12n5o7p + phosphate | cytosol | 3.1.3.7, 3.1.3.97 | Bpnt1 | -
CYTDK1: ATPcytidine 5-phosphotransferase | atp c10h12n5o13p3 + cytidine => H+ + adp c10h12n5o10p2 + cmp c9h12n3o8p | cytosol | 2.7.1.213, 2.7.1.48 | Uck1 or Uck2 | -
CYTK1: cytidylate kinase (CMP) | atp c10h12n5o13p3 + cmp c9h12n3o8p <=> adp c10h12n5o10p2 + cdp c9h12n3o11p2 | cytosol | 2.7.4.14, 2.7.4.25 | Cmpk1 or Ak9 or Ak7 or Ak8 | -
CYTK10: cytidylate kinase (CMP,dGTP) | dgtp c10h12n5o13p3 + cmp c9h12n3o8p <=> cdp c9h12n3o11p2 + dgdp c10h12n5o10p2 | cytosol | - | Cmpk1 | -
CYTK3: cytidylate kinase (CMP)(GTP) | gtp c10h12n5o14p3 + cmp c9h12n3o8p <=> gdp c10h12n5o11p2 + cdp c9h12n3o11p2 | cytosol | - | Cmpk1 or Ak9 or Ak5 or Ak7 or Ak8 | -
CYTK5: cytidylate kinase (dCMP) | ctp c9h12n3o14p3 + dcmp c9h12n3o7p <=> cdp c9h12n3o11p2 + dcdp c9h12n3o10p2 | cytosol | - | Cmpk1 | -
CYTK6: cytidylate kinase (CMP,CTP) | ctp c9h12n3o14p3 + cmp c9h12n3o8p <=> 2 cdp c9h12n3o11p2 | cytosol | - | Cmpk1 | -
CYTK7: cytidylate kinase (CMP,UTP) | Uridine 5'-triphosphate + cmp c9h12n3o8p <=> udp c9h11n2o12p2 + cdp c9h12n3o11p2 | cytosol | - | Cmpk1 | -
CYTK8: cytidylate kinase (CMP,dATP) | datp c10h12n5o12p3 + cmp c9h12n3o8p <=> cdp c9h12n3o11p2 + dadp c10h12n5o9p2 | cytosol | - | Cmpk1 | -
CYTK9: cytidylate kinase (CMP,dCTP) | cmp c9h12n3o8p + dctp c9h12n3o13p3 <=> cdp c9h12n3o11p2 + dcdp c9h12n3o10p2 | cytosol | - | Cmpk1 | -
HMR_7162: Polyribonucleotide Nucleotidyltransferase | 0.18 adp c10h12n5o10p2 + 0.34 gdp c10h12n5o11p2 + 0.18 udp c9h11n2o12p2 + 0.3 cdp c9h12n3o11p2 => phosphate + rna | cytosol | - | Pnpt1 | -
HMR_7164: Exodeoxyribonuclease Iii | h2o + rna => 0.18 amp c10h12n5o7p + 0.18 ump c9h11n2o9p + 0.3 cmp c9h12n3o8p + 0.34 gmp c10h12n5o8p | cytosol | - | Rad1 or Rad9a or Trex2 or Trex1 | -
r0531: dUTP:cytidine 5-phosphotransferase | cytidine + dutp c9h11n2o14p3 <=> H+ + cmp c9h12n3o8p + dudp c9h11n2o11p2 | cytosol | - | Uck1 or Uck2 | -
NDP8: nucleoside-diphosphatase (dUDP) | h2o + dudp c9h11n2o11p2 => H+ + phosphate + dump c9h11n2o8p | cytosol | 3.6.1.23 | Dtymk | -
TMDS: thymidylate synthase | 5,10-methylenetetrahydrofolate + dump c9h11n2o8p => 7,8-dihydrofolate + dtmp c10h13n2o8p | cytosol | 2.1.1.45 | Tyms | -
DNPH4: 2-deoxynucleoside 5-phosphate N-hydrolase | 2 h2o + dtmp c10h13n2o8p => d-ribitol 5-phosphate + thymine c5h6n2o2 | cytosol | - | Dnph1 | -
DTMPK: dTMP kinase | atp c10h12n5o13p3 + dtmp c10h13n2o8p <=> adp c10h12n5o10p2 + dtdp c10h13n2o11p2 | cytosol | 2.7.4.12, 2.7.4.13, 2.7.4.9 | Dtymk | -
NDPK4: nucleoside-diphosphate kinase (ATP:dTDP) | atp c10h12n5o13p3 + dtdp c10h13n2o11p2 <=> adp c10h12n5o10p2 + dttp c10h13n2o14p3 | cytosol | 2.7.4.6 | LOC100765627 or Nme7 or Nme3 or Ak9 | -
DTTPDP: dTTP diphosphatase | h2o + dttp c10h13n2o14p3 => H+ + diphosphate + dtmp c10h13n2o8p | cytosol | - | Dctpp1 | -
URIDK2: uridylate kinase (dUMP) | atp c10h12n5o13p3 + dump c9h11n2o8p <=> adp c10h12n5o10p2 + dudp c9h11n2o11p2 | cytosol | - | Cmpk1 or Dtymk | -
NDPK6: Nucleoside-diphosphate kinase (ATP:dUDP) | atp c10h12n5o13p3 + dudp c9h11n2o11p2 <=> adp c10h12n5o10p2 + dutp c9h11n2o14p3 | cytosol | 2.7.4.6 | LOC100765627 or Nme7 or Nme3 or Ak9 | -
r1156: dUTP:uridine 5-phosphotransferase Pyrimidine metabolism EC:2.7.1.48 | dutp c9h11n2o14p3 + uridine <=> H+ + ump c9h11n2o9p + dudp c9h11n2o11p2 | cytosol | - | Uck2 or Uck1 or Uckl1 | -
UMPK: UMP kinase | atp c10h12n5o13p3 + ump c9h11n2o9p <=> adp c10h12n5o10p2 + udp c9h11n2o12p2 | cytosol | 2.7.4.14, 2.7.4.22, 2.7.4.4 | Cmpk1 | -
CYTK14: cytidylate kinase (dCMP,UTP) | Uridine 5'-triphosphate + dcmp c9h12n3o7p <=> udp c9h11n2o12p2 + dcdp c9h12n3o10p2 | cytosol | - | Cmpk1 | -
CYTK11: cytidylate kinase (dCMP,dGTP) | dgtp c10h12n5o13p3 + dcmp c9h12n3o7p <=> dgdp c10h12n5o10p2 + dcdp c9h12n3o10p2 | cytosol | - | Cmpk1 | -
CYTK12: cytidylate kinase (dCMP,dCTP) | dctp c9h12n3o13p3 + dcmp c9h12n3o7p <=> 2 dcdp c9h12n3o10p2 | cytosol | - | Cmpk1 | -
CYTK13: cytidylate kinase (dCMP,dATP) | datp c10h12n5o12p3 + dcmp c9h12n3o7p <=> dadp c10h12n5o9p2 + dcdp c9h12n3o10p2 | cytosol | - | Cmpk1 | -
ADKd: adenylate kinase (d form) | datp c10h12n5o12p3 + damp c10h12n5o6p <=> 2 dadp c10h12n5o9p2 | cytosol | - | Cmpk1 or Ak5 | -
DADK1: deoxyadenylate kinase | atp c10h12n5o13p3 + damp c10h12n5o6p <=> adp c10h12n5o10p2 + dadp c10h12n5o9p2 | cytosol | - | Cmpk1 or Ak1 or Ak5 or Ak7 or Ak8 or Ak9 | -
DADK3: deoxyadenylate kinase (GTP) | gtp c10h12n5o14p3 + damp c10h12n5o6p <=> gdp c10h12n5o11p2 + dadp c10h12n5o9p2 | cytosol | - | Cmpk1 | -
NDPK8: Nucleoside-diphosphate kinase (ATP:dADP) | atp c10h12n5o13p3 + dadp c10h12n5o9p2 <=> adp c10h12n5o10p2 + datp c10h12n5o12p3 | cytosol | 2.7.4.6 | LOC100765627 or Nme7 or Nme3 or Ak9 | -
DATPDP: dATP diphosphatase | h2o + datp c10h12n5o12p3 => H+ + diphosphate + damp c10h12n5o6p | cytosol | - | Dctpp1 | -
DNPH2: 2-deoxynucleoside 5-phosphate N-hydrolase | 2 h2o + damp c10h12n5o6p => adenine + d-ribitol 5-phosphate | cytosol | - | Dnph1 | -
NTD6: 5'-nucleotidase (dAMP) | h2o + damp c10h12n5o6p => phosphate + deoxyadenosine | cytosol | 3.1.3.5, 3.1.3.89 | Nt5c2 or Nt5c or Nt5c1b or Nt5c1a or Nt5c3a or Nt5e | -
DADA: Deoxyadenosine deaminase | H+ + h2o + deoxyadenosine => ammonium + deoxyinosine | cytosol | 3.5.4.4 | Ada | -
DADNK: deoxyadenosine kinase | atp c10h12n5o13p3 + deoxyadenosine => H+ + adp c10h12n5o10p2 + damp c10h12n5o6p | cytosol | 2.7.1.145, 2.7.1.74, 2.7.1.76 | Adk | -
UMPK5: UMP kinase (dATP) | datp c10h12n5o12p3 + ump c9h11n2o9p <=> udp c9h11n2o12p2 + dadp c10h12n5o9p2 | cytosol | - | Cmpk1 | -
NDPK2: nucleoside-diphosphate kinase (ATP:UDP) | atp c10h12n5o13p3 + udp c9h11n2o12p2 <=> adp c10h12n5o10p2 + Uridine 5'-triphosphate | cytosol | 2.7.4.6 | LOC100765627 or Nme7 or Nme3 or Ak9 | -
CTPS1: CTP synthase (NH4) | atp c10h12n5o13p3 + ammonium + Uridine 5'-triphosphate => 2 H+ + phosphate + adp c10h12n5o10p2 + ctp c9h12n3o14p3 | cytosol | 6.3.4.2 | Ctps1 or Ctps2 | -
HMR_7161: Dna-Directed Rna Polymerase | 0.18 atp c10h12n5o13p3 + 0.34 gtp c10h12n5o14p3 + 0.3 ctp c9h12n3o14p3 + 0.18 Uridine 5'-triphosphate => diphosphate + rna | cytosol | - | LOC100766101 or Polr3b or Ripor1 or Polr2b or Polr3e or Polr1h or Polr1a or Tut7 or LOC100773010 or Polr2e or Polrmt or Polr2f or Polr2c or LOC100765719 or Polr3g or Papolg or Polr3gl or Polr1b or Polr3f or Tut4 or Polr1e or Polr2d or Polr2k or Polr3a or Tut1 or LOC100765374 or Polr2h or Tent2 or Polr2g or Polr3d or Polr1c or LOC100761930 or Nqo1 or Polr2a or Polr3c or Polr1d or Papolb | -
NDPK3: nucleoside-diphosphate kinase (ATP:CDP) | atp c10h12n5o13p3 + cdp c9h12n3o11p2 <=> adp c10h12n5o10p2 + ctp c9h12n3o14p3 | cytosol | 2.7.4.6 | LOC100765627 or Nme7 or Nme3 or Ak9 | -
UMPK2: UMP kinase (CTP) | ctp c9h12n3o14p3 + ump c9h11n2o9p <=> udp c9h11n2o12p2 + cdp c9h12n3o11p2 | cytosol | - | Cmpk1 | -
RNDR3: ribonucleoside-diphosphate reductase (CDP) | reduced thioredoxin + cdp c9h12n3o11p2 => h2o + oxidized thioredoxin + dcdp c9h12n3o10p2 | cytosol | 1.17.4.1 | Rrm1 and (Rrm2b or Rrm2) | -
CYTK2: cytidylate kinase (dCMP) | atp c10h12n5o13p3 + dcmp c9h12n3o7p <=> adp c10h12n5o10p2 + dcdp c9h12n3o10p2 | cytosol | 2.7.4.13, 2.7.4.14, 2.7.4.25 | Cmpk1 or Ak9 or Ak7 or Ak8 | -
CYTK4: cytidylate kinase (dCMP)(GTP) | gtp c10h12n5o14p3 + dcmp c9h12n3o7p <=> gdp c10h12n5o11p2 + dcdp c9h12n3o10p2 | cytosol | - | Cmpk1 or Ak5 or Ak7 or Ak8 | -
NDP6: nucleoside-diphosphatase (dCDP) | h2o + dcdp c9h12n3o10p2 => H+ + phosphate + dcmp c9h12n3o7p | cytosol | 3.6.1.12, 3.6.1.6 | Dctpp1 | -
DNPH3: 2-deoxynucleoside 5-phosphate N-hydrolase | 2 h2o + dcmp c9h12n3o7p => d-ribitol 5-phosphate + cytosine | cytosol | - | Dnph1 | -
NDPK7: nucleoside-diphosphate kinase (ATP:dCDP) | atp c10h12n5o13p3 + dcdp c9h12n3o10p2 <=> adp c10h12n5o10p2 + dctp c9h12n3o13p3 | cytosol | 2.7.4.6 | LOC100765627 or Nme7 or Nme3 or Ak9 | -
DCTPDP: dCTP diphosphatase | h2o + dctp c9h12n3o13p3 => H+ + diphosphate + dcmp c9h12n3o7p | cytosol | - | Dctpp1 | -
UMPK6: UMP kinase (dCTP) | ump c9h11n2o9p + dctp c9h12n3o13p3 <=> udp c9h11n2o12p2 + dcdp c9h12n3o10p2 | cytosol | - | Cmpk1 | -
RNDR4: ribonucleoside-diphosphate reductase (UDP) | reduced thioredoxin + udp c9h11n2o12p2 => h2o + oxidized thioredoxin + dudp c9h11n2o11p2 | cytosol | 1.17.4.1 | Rrm1 and (Rrm2b or Rrm2) | -
TRDR: thioredoxin reductase (NADPH) | H+ + NADPH + oxidized thioredoxin => NADP+ + reduced thioredoxin | cytosol | 1.6.4.5, 1.8.1.9 | Txnrd1 or Txnrd3 | -
RNDR1: ribonucleoside-diphosphate reductase (ADP) | adp c10h12n5o10p2 + reduced thioredoxin => h2o + oxidized thioredoxin + dadp c10h12n5o9p2 | cytosol | 1.17.4.1 | Rrm1 and (Rrm2b or Rrm2) | -
RNDR2: ribonucleoside-diphosphate reductase (GDP) | reduced thioredoxin + gdp c10h12n5o11p2 => h2o + oxidized thioredoxin + dgdp c10h12n5o10p2 | cytosol | 1.17.4.1 | Rrm1 and (Rrm2b or Rrm2) | -
DGK1: deoxyguanylate kinase (dGMP:ATP) | atp c10h12n5o13p3 + dgmp c10h12n5o7p <=> adp c10h12n5o10p2 + dgdp c10h12n5o10p2 | cytosol | 2.7.4.12, 2.7.4.13, 2.7.4.8 | Guk1 | -
NDPK5: Nucleoside-diphosphate kinase (ATP:dGDP) | atp c10h12n5o13p3 + dgdp c10h12n5o10p2 <=> adp c10h12n5o10p2 + dgtp c10h12n5o13p3 | cytosol | 2.7.4.6 | LOC100765627 or Nme7 or Nme3 or Ak9 | -
UMPK7: UMP kinase (dGTP) | dgtp c10h12n5o13p3 + ump c9h11n2o9p <=> udp c9h11n2o12p2 + dgdp c10h12n5o10p2 | cytosol | - | Cmpk1 | -
UMPK3: UMP kinase (UTP) | Uridine 5'-triphosphate + ump c9h11n2o9p <=> 2 udp c9h11n2o12p2 | cytosol | - | Cmpk1 | -
UMPK4: UMP kinase (GTP) | gtp c10h12n5o14p3 + ump c9h11n2o9p <=> gdp c10h12n5o11p2 + udp c9h11n2o12p2 | cytosol | - | Cmpk1 | -
CYTDK2: cytidine kinase (GTP) | gtp c10h12n5o14p3 + cytidine => H+ + gdp c10h12n5o11p2 + cmp c9h12n3o8p | cytosol | 2.7.1.213, 2.7.1.48 | Uck1 or Uck2 | -
CYTDK2m: cytidine kinase (ATP), mitochondrial | atp c10h12n5o13p3 + cytidine => H+ + adp c10h12n5o10p2 + cmp c9h12n3o8p | mitochondrion | 2.7.1.213, 2.7.1.48 | - | -
CYTK1m: cytidylate kinase (CMP),mitochondrial | atp c10h12n5o13p3 + cmp c9h12n3o8p <=> adp c10h12n5o10p2 + cdp c9h12n3o11p2 | mitochondrion | 2.7.4.14, 2.7.4.25 | Cmpk2 | -
NDPK3m: nucleoside-diphosphate kinase (ATP:CDP), mitochondrial | atp c10h12n5o13p3 + cdp c9h12n3o11p2 <=> adp c10h12n5o10p2 + ctp c9h12n3o14p3 | mitochondrion | 2.7.4.6 | Nme6 or Nme4 or Nme3 | -
CYTK10n: cytidylate kinase (CMP,dGTP),nuclear | dgtp c10h12n5o13p3 + cmp c9h12n3o8p <=> cdp c9h12n3o11p2 + dgdp c10h12n5o10p2 | nucleus | - | Cmpk1 | -
CYTK1n: cytidylate kinase (CMP),nuclear | atp c10h12n5o13p3 + cmp c9h12n3o8p <=> adp c10h12n5o10p2 + cdp c9h12n3o11p2 | nucleus | 2.7.4.14, 2.7.4.25 | Cmpk1 or Ak9 or Ak7 or Ak8 | -
CYTK3n: cytidylate kinase (CMP),nuclear | gtp c10h12n5o14p3 + cmp c9h12n3o8p <=> cdp c9h12n3o11p2 + gdp c10h12n5o11p2 | nucleus | - | Cmpk1 or Ak9 or Ak5 or Ak8 | -
CYTK5n: cytidylate kinase (dCMP,CTP),nuclear | ctp c9h12n3o14p3 + dcmp c9h12n3o7p <=> cdp c9h12n3o11p2 + dcdp c9h12n3o10p2 | nucleus | - | Cmpk1 | -
CYTK6n: cytidylate kinase (CMP,CTP),nuclear | ctp c9h12n3o14p3 + cmp c9h12n3o8p <=> 2 cdp c9h12n3o11p2 | nucleus | - | Cmpk1 | -
CYTK7n: cytidylate kinase (CMP,UTP),nuclear | Uridine 5'-triphosphate + cmp c9h12n3o8p <=> cdp c9h12n3o11p2 + udp c9h11n2o12p2 | nucleus | - | Cmpk1 | -
CYTK8n: cytidylate kinase (CMP,dATP),nuclear | datp c10h12n5o12p3 + cmp c9h12n3o8p <=> cdp c9h12n3o11p2 + dadp c10h12n5o9p2 | nucleus | - | Cmpk1 | -
CYTK9n: cytidylate kinase (CMP,dCTP),nuclear | dctp c9h12n3o13p3 + cmp c9h12n3o8p <=> cdp c9h12n3o11p2 + dcdp c9h12n3o10p2 | nucleus | - | Cmpk1 | -
UMPK2n: UMP kinase (CTP),nuclear | ctp c9h12n3o14p3 + ump c9h11n2o9p <=> cdp c9h12n3o11p2 + udp c9h11n2o12p2 | nucleus | - | Cmpk1 | -
CYTK14n: cytidylate kinase (dCMP,CTP),nuclear | Uridine 5'-triphosphate + dcmp c9h12n3o7p <=> dcdp c9h12n3o10p2 + udp c9h11n2o12p2 | nucleus | - | Cmpk1 | -
CYTK11n: cytidylate kinase (dCMP,dGTP),nuclear | dgtp c10h12n5o13p3 + dcmp c9h12n3o7p <=> dgdp c10h12n5o10p2 + dcdp c9h12n3o10p2 | nucleus | - | Cmpk1 | -
CYTK12n: cytidylate kinase (dCMP,dCTP),nuclear | dctp c9h12n3o13p3 + dcmp c9h12n3o7p <=> 2 dcdp c9h12n3o10p2 | nucleus | - | Cmpk1 | -
CYTK13n: cytidylate kinase (dCMP,dATP),nuclear | datp c10h12n5o12p3 + dcmp c9h12n3o7p <=> dcdp c9h12n3o10p2 + dadp c10h12n5o9p2 | nucleus | - | Cmpk1 | -
UMPK5n: UMP kinase (dATP),nuclear | datp c10h12n5o12p3 + ump c9h11n2o9p <=> dadp c10h12n5o9p2 + udp c9h11n2o12p2 | nucleus | - | Cmpk1 | -
UMPK3n: UMP kinase (UTP),nuclear | ump c9h11n2o9p + Uridine 5'-triphosphate <=> 2 udp c9h11n2o12p2 | nucleus | - | Cmpk1 | -
UMPK4n: UMP kinase (GTP),nuclear | gtp c10h12n5o14p3 + ump c9h11n2o9p <=> udp c9h11n2o12p2 + gdp c10h12n5o11p2 | nucleus | - | Cmpk1 | -
UMPK6n: UMP kinase (dCTP),nuclear | dctp c9h12n3o13p3 + ump c9h11n2o9p <=> dcdp c9h12n3o10p2 + udp c9h11n2o12p2 | nucleus | - | Cmpk1 | -
CYTK2n: cytidylate kinase (dCMP),nuclear | atp c10h12n5o13p3 + dcmp c9h12n3o7p <=> adp c10h12n5o10p2 + dcdp c9h12n3o10p2 | nucleus | 2.7.4.13, 2.7.4.14, 2.7.4.25 | Cmpk1 or Ak9 or Ak7 or Ak8 | -
CYTK4n: cytidylate kinase (dCMP,GTP),nuclear | gtp c10h12n5o14p3 + dcmp c9h12n3o7p <=> dcdp c9h12n3o10p2 + gdp c10h12n5o11p2 | nucleus | - | Cmpk1 or Ak5 or Ak8 | -
UMPK7n: UMP kinase (dGTP),nuclear | dgtp c10h12n5o13p3 + ump c9h11n2o9p <=> dgdp c10h12n5o10p2 + udp c9h11n2o12p2 | nucleus | - | Cmpk1 | -
UMPKn: UMP kinase, nuclear | atp c10h12n5o13p3 + ump c9h11n2o9p <=> adp c10h12n5o10p2 + udp c9h11n2o12p2 | nucleus | 2.7.4.14, 2.7.4.22, 2.7.4.4 | Cmpk1 | -
DADAe: Deoxyadenosine deaminase, extracellular | H+ + h2o + deoxyadenosine => ammonium + deoxyinosine | extracellular space | 3.5.4.4 | Ada | -
DCK1mi: deoxycytidine kinase, mitochondrial | atp c10h12n5o13p3 + deoxycytidine => H+ + adp c10h12n5o10p2 + dcmp c9h12n3o7p | mitochondrion | - | Tk2 | -
CYTK2m: cytidylate kinase (dCMP),mitochondrial | atp c10h12n5o13p3 + dcmp c9h12n3o7p <=> adp c10h12n5o10p2 + dcdp c9h12n3o10p2 | mitochondrion | 2.7.4.13, 2.7.4.14, 2.7.4.25 | Cmpk2 | -
NDPK7m: nucleoside-diphosphate kinase (ATP:dCDP), mitochondrial | atp c10h12n5o13p3 + dcdp c9h12n3o10p2 <=> adp c10h12n5o10p2 + dctp c9h12n3o13p3 | mitochondrion | 2.7.4.6 | Nme6 or Nme4 or Nme3 | -
DCTPDPm: dCTP diphosphatase, mitochondrial | h2o + dctp c9h12n3o13p3 => H+ + diphosphate + dcmp c9h12n3o7p | mitochondrion | 3.6.1.12, 3.6.1.65, 3.6.1.9 | Dctpp1 | -
DCTPDPn: dCTP diphosphatase, nuclear | dctp c9h12n3o13p3 + h2o => H+ + diphosphate + dcmp c9h12n3o7p | nucleus | 3.6.1.12, 3.6.1.65, 3.6.1.9 | Dctpp1 | -
DGNSKm: deoxyguanosine kinase | atp c10h12n5o13p3 + deoxyguanosine => H+ + adp c10h12n5o10p2 + dgmp c10h12n5o7p | mitochondrion | 2.7.1.113, 2.7.1.145, 2.7.1.74 | Dguok | -
DGK2m: deoxyguanylate kinase (dGMP:dATP) (mitochondrial) | datp c10h12n5o12p3 + dgmp c10h12n5o7p <=> dadp c10h12n5o9p2 + dgdp c10h12n5o10p2 | mitochondrion | - | - | -
NDPK8m: nucleoside-diphosphate kinase (ATP:dADP), mitochondrial | atp c10h12n5o13p3 + dadp c10h12n5o9p2 <=> adp c10h12n5o10p2 + datp c10h12n5o12p3 | mitochondrion | 2.7.4.6 | Nme6 or Nme4 or Nme3 | -
NDPK5m: nucleoside-diphosphate kinase (ATP:dGDP), mitochondrial | atp c10h12n5o13p3 + dgdp c10h12n5o10p2 <=> adp c10h12n5o10p2 + dgtp c10h12n5o13p3 | mitochondrion | 2.7.4.6 | Nme6 or Nme4 or Nme3 | -
DTTPDPn: dTTP diphosphatase, nuclear | dttp c10h13n2o14p3 + h2o => H+ + diphosphate + DTMP | nucleus | 3.6.1.19, 3.6.1.9 | Dctpp1 | -
DURIK1: deoxyuridine kinase (ATP:Deoxyuridine) | atp c10h12n5o13p3 + deoxyuridine => H+ + adp c10h12n5o10p2 + dump c9h11n2o8p | cytosol | 2.7.1.145, 2.7.1.21 | Tk1 or Tk2 | -
GSNKm: guanosine kinase (mitochondrial) | atp c10h12n5o13p3 + guanosine => H+ + adp c10h12n5o10p2 + gmp(3-) | mitochondrion | 2.7.1.73 | - | -
GK1m: guanylate kinase (GMP:ATP), mitochondrial | atp c10h12n5o13p3 + gmp(3-) <=> adp c10h12n5o10p2 + gdp c10h12n5o11p2 | mitochondrion | 2.7.4.8 | Guk1 | -
GUACYC: guanylate cyclase | gtp c10h12n5o14p3 => diphosphate + 3',5'-cyclic gmp | cytosol | 4.6.1.1, 4.6.1.2 | LOC100750501 or Npr1 or Gucy2d or LOC100755503 or Gucy2c or Npr2 or Npr3 or ((Gucy1a2 or Gucy1a1) and (Gucy1b1 or LOC100752832)) | -
PDE4: 3',5'-cyclic-nucleotide phosphodiesterase | h2o + 3',5'-cyclic gmp => H+ + gmp c10h12n5o8p | cytosol | 3.1.4.17, 3.1.4.35 | Pde1b or Pde2a or Pde10a or Pde5a or LOC100756511 or Pde9a or Pde1a or Pde3a or Pde1c or Pde3b or (((Pde6b and Pde6a) or Pde6c) and Pde6g and Pde6d) | -
HMR_3966: Nucleoside-Triphosphate Diphosphatase | h2o + atp c10h12n5o13p3 => H+ + amp c10h12n5o7p + diphosphate | mitochondrion | - | Itpa | -
HMR_7163: Exodeoxyribonuclease Iii | h2o + DNA => 0.2 dgmp c10h12n5o7p + 0.3 dtmp c10h13n2o8p + 0.3 damp c10h12n5o6p + 0.2 dcmp c9h12n3o7p | cytosol | - | Rad1 or Rad9a or Trex2 or Trex1 | -
DNPH1: 2-deoxynucleoside 5-phosphate N-hydrolase | 2 h2o + dgmp c10h12n5o7p => d-ribitol 5-phosphate + guanine | cytosol | - | Dnph1 | -
NTD8: 5'-nucleotidase (dGMP) | h2o + dgmp c10h12n5o7p => phosphate + deoxyguanosine | cytosol | 3.1.3.5, 3.1.3.89 | Nt5c2 or Nt5c or Nt5c1b or Nt5c1a or Nt5c3a or Nt5e | -
r0456: deoxyguanosine kinase | atp c10h12n5o13p3 + deoxyguanosine => H+ + adp c10h12n5o10p2 + dgmp c10h12n5o7p | cytosol | - | Dguok | -
NDP3g: nucleoside-diphosphatase (GDP), Golgi apparatus | gdp c10h12n5o11p2 + h2o => H+ + gmp c10h12n5o8p + phosphate | Golgi apparatus | 3.6.1.42, 3.6.1.5, 3.6.1.6 | Entpd4 | -
NDP7er: nucleoside-diphosphatase (UDP), endoplasmic reticulum | h2o + udp c9h11n2o12p2 => H+ + phosphate + ump c9h11n2o9p | endoplasmic reticulum | 3.1.3.2, 3.6.1.5, 3.6.1.6 | Entpd4 or Cant1 or Entpd5 | -
NDP7g: nucleoside-diphosphatase (UDP), Golgi apparatus | udp c9h11n2o12p2 + h2o => H+ + phosphate + ump c9h11n2o9p | Golgi apparatus | 3.1.3.2, 3.6.1.5, 3.6.1.6 | Entpd4 | -
NDP8ex: nucleoside-diphosphatase (UTP), extracellular | h2o + Uridine 5'-triphosphate => H+ + phosphate + udp c9h11n2o12p2 | extracellular space | 3.1.3.2, 3.6.1.15, 3.6.1.39 | Cant1 or Entpd1 or Entpd8 or Entpd3 | -
NDP7ex: nucleoside-diphosphatase (UDP), extracellular | h2o + udp c9h11n2o12p2 => H+ + phosphate + ump c9h11n2o9p | extracellular space | 3.1.3.2, 3.6.1.5, 3.6.1.6 | Cant1 or Entpd1 or Entpd8 or Entpd3 | -
NTD2e: 5'-nucleotidase (UMP), extracellular | h2o + ump c9h11n2o9p => phosphate + uridine | extracellular space | 3.1.3.5 | Nt5e | -
NDPK1: nucleoside-diphosphate kinase (ATP:GDP) | atp c10h12n5o13p3 + gdp c10h12n5o11p2 <=> adp c10h12n5o10p2 + gtp c10h12n5o14p3 | cytosol | 2.7.4.6 | LOC100765627 or Nme7 or Nme3 or Ak9 | -
NDPK10: nucleoside-diphosphate kinase (ATP:dIDP) | atp c10h12n5o13p3 + didp; 2'-deoxyinosine-5'-diphosphate(3-) <=> adp c10h12n5o10p2 + ditp(4-) | cytosol | 2.7.4.6 | LOC100765627 or Nme7 or Nme3 or Ak9 | -
NDPK10m: nucleoside-diphosphate kinase (ATP:dIDP), mitochondrial | atp c10h12n5o13p3 + didp; 2'-deoxyinosine-5'-diphosphate(3-) <=> adp c10h12n5o10p2 + ditp(4-) | mitochondrion | 2.7.4.6 | Nme6 or Nme4 or Nme3 | -
NDPK1m: nucleoside-diphosphate kinase (ATP:GDP), mitochondrial | atp c10h12n5o13p3 + gdp c10h12n5o11p2 <=> adp c10h12n5o10p2 + gtp c10h12n5o14p3 | mitochondrion | 2.7.4.6 | Nme6 or Nme4 or Nme3 | -
NDPK2m: nucleoside-diphosphate kinase (ATP:UDP), mitochondrial | atp c10h12n5o13p3 + UDP <=> adp c10h12n5o10p2 + Uridine 5'-triphosphate | mitochondrion | 2.7.4.6 | Nme6 or Nme4 or Nme3 | -
NDPK4m: nucleoside-diphosphate kinase (ATP:dTDP), mitochondrial | atp c10h12n5o13p3 + dtdp c10h13n2o11p2 <=> adp c10h12n5o10p2 + dttp c10h13n2o14p3 | mitochondrion | 2.7.4.6 | Nme6 or Nme4 or Nme3 | -
DTTPDPm: dTTP diphosphatase, mitochondrial | h2o + dttp c10h13n2o14p3 => H+ + diphosphate + dtmp c10h13n2o8p | mitochondrion | 3.6.1.19, 3.6.1.9 | Dctpp1 | -
NDPK9m: nucleoside-diphosphate kinase (ATP:IDP), mitochondrial | atp c10h12n5o13p3 + idp(3-) <=> adp c10h12n5o10p2 + itp(3-) | mitochondrion | 2.7.4.6 | Nme6 or Nme4 or Nme3 | -
NTD2m: 5'-nucleotidase (UMP), mitochondrial | h2o + ump(2-) => phosphate + uridine | mitochondrion | 3.1.3.5 | Nt5m | -
NTD7: 5'-nucleotidase (AMP) | amp c10h12n5o7p + h2o => phosphate + adenosine | cytosol | 3.1.3.5 | Nt5c2 or Nt5c1b or Nt5c or Nt5c1a or Nt5c3a | -
ADNK1: adenosine kinase | atp c10h12n5o13p3 + adenosine => amp c10h12n5o7p + H+ + adp c10h12n5o10p2 | cytosol | 2.7.1.20, 2.7.1.74 | Adk | -
NTD7e: 5'-nucleotidase (AMP), extracellular | h2o + amp c10h12n5o7p => adenosine + phosphate | extracellular space | 3.1.3.5 | Nt5e or Nt5c | -
r0394: hypoxanthine dehydrogenase | h2o + NAD+ + hypoxanthine => H+ + NADH + xanthine | cytosol | - | Xdh | -
SADT: sulfate adenylyltransferase | atp c10h12n5o13p3 + H+ + sulfate => diphosphate + adenosine 5'-phosphosulfate | cytosol | 2.7.7.4 | Papss2 or LOC100762413 | -
ADSK: adenylyl-sulfate kinase | atp c10h12n5o13p3 + adenosine 5'-phosphosulfate => H+ + adp c10h12n5o10p2 + 3'-phosphoadenosine 5'-phosphosulfate; (2r,3s,4r,5r)-5-(6-amino-9h-purin-9-yl)-4-hydroxy-2-({[(sulfonatooxy)phosphinato]oxy}methyl)oxolan-3-yl phosphate | cytosol | 2.7.1.25 | Papss2 or LOC100762413 | -
BPNT2: 3',5'-bisphosphate nucleotidase (paps) | h2o + 3'-phosphoadenosine 5'-phosphosulfate; (2r,3s,4r,5r)-5-(6-amino-9h-purin-9-yl)-4-hydroxy-2-({[(sulfonatooxy)phosphinato]oxy}methyl)oxolan-3-yl phosphate => phosphate + adenosine 5'-phosphosulfate | cytosol | 3.1.3.7 | Bpnt1 | -
SADTn: sulfate adenylyltransferase, nuclear | H+ + atp c10h12n5o13p3 + sulfate => diphosphate + 5'-adenylyl sulfate(2-) | nucleus | 2.7.7.4 | LOC100762413 or Papss2 | -
ADSKn: adenylyl-sulfate kinase, nuclear | atp c10h12n5o13p3 + 5'-adenylyl sulfate(2-) => H+ + adp c10h12n5o10p2 + 3'-phosphoadenosine 5'-phosphosulfate; (2r,3s,4r,5r)-5-(6-amino-9h-purin-9-yl)-4-hydroxy-2-({[(sulfonatooxy)phosphinato]oxy}methyl)oxolan-3-yl phosphate | nucleus | 2.7.1.25 | LOC100762413 or Papss2 | -
TMDK1: thymidine kinase (ATP:thymidine) | atp c10h12n5o13p3 + thymidine c10h14n2o5 => H+ + adp c10h12n5o10p2 + dtmp c10h13n2o8p | cytosol | 2.7.1.145, 2.7.1.21 | Tk2 or Tk1 | -
TMDK1m: thymidine kinase (ATP:thymidine) | atp c10h12n5o13p3 + thymidine c10h14n2o5 => H+ + adp c10h12n5o10p2 + dtmp c10h13n2o8p | mitochondrion | 2.7.1.145, 2.7.1.21 | Tk2 | -
TRDRm: thioredoxin reductase (NADPH) | H+ + NADPH + oxidized thioredoxin => NADP+ + reduced thioredoxin | mitochondrion | 1.6.4.5, 1.8.1.9 | Txnrd3 or Txnrd2 | -
UDPGLDCg: UDP-D-glucuronate decarboxylase, Golgi apparatus | H+ + udp-d-glucuronate => udp-d-xylose + co2 | Golgi apparatus | 4.1.1.35 | Uxs1 | -
UMPKm: UMP Kinase, mitochondrial | atp c10h12n5o13p3 + ump(2-) <=> adp c10h12n5o10p2 + UDP | mitochondrion | 2.7.4.14, 2.7.4.22, 2.7.4.4 | Cmpk2 | -
DURIK1m: deoxyuridine kinase (ATP:Deoxyuridine), mitochondrial | atp c10h12n5o13p3 + deoxyuridine => H+ + adp c10h12n5o10p2 + dump c9h11n2o8p | mitochondrion | 2.7.1.145, 2.7.1.21 | Tk2 | -
NTD1m: 5'-nucleotidase (dUMP),mitochondrial | h2o + dump c9h11n2o8p => phosphate + deoxyuridine | mitochondrion | 3.1.3.5, 3.1.3.89 | Nt5m | -
URIDK2m: uridylate kinase (dUMP), mitochondrial | atp c10h12n5o13p3 + dump c9h11n2o8p <=> adp c10h12n5o10p2 + dudp c9h11n2o11p2 | mitochondrion | 2.7.4.13, 2.7.4.4, 2.7.4.9 | Cmpk2 or Dtymk | -
NDPK6m: nucleoside-diphosphate kinase (ATP:dUDP), mitochondrial | atp c10h12n5o13p3 + dudp c9h11n2o11p2 <=> adp c10h12n5o10p2 + dutp c9h11n2o14p3 | mitochondrion | 2.7.4.6 | Nme6 or Nme4 or Nme3 | -
DUTPDPm: dUTP diphosphatase | h2o + dutp c9h11n2o14p3 => H+ + diphosphate + dump c9h11n2o8p | mitochondrion | 3.6.1.-, 3.6.1.23, 3.6.1.9 | Dut or Itpa | -
NDPK9: nucleoside-diphosphate kinase (ATP:IDP) | atp c10h12n5o13p3 + idp c10h11n4o11p2 <=> adp c10h12n5o10p2 + itp c10h11n4o14p3 | cytosol | 2.7.4.6 | LOC100765627 or Nme7 or Nme3 or Ak9 | -
URIK3: uridine kinase (ITP:Uridine) | itp c10h11n4o14p3 + uridine => H+ + idp c10h11n4o11p2 + ump c9h11n2o9p | cytosol | 2.7.1.48 | Uck1 or Uck2 | -

Genes: Cmpk1, Ak1, Ak5, Ak7, Ak8, Ak9, LOC100774576, Ak2, Ak3, LOC100774512, Ak4, Adcy1, Adcy2, Adcy3, Adcy4, Adcy5, Adcy6, Adcy7, Adcy9, Adcy10, LOC113837458, Adk, Nudt5, Adprm, Papss2, LOC100762413, Adsl, Adss2, Adss1, Ampd2, Ampd1, Ampd3, Entpd3, Entpd2, Entpd5, Entpd1, Entpd6, Entpd8, Bpnt1, Ctps1, Ctps2, Uck1, Uck2, Cmpk2, Ada, Dctpp1, Tk2, Guk1, Dguok, Dnph1, Dtymk, Tk1, Dut, Itpa, Gmpr2, Gmpr, Gmps, LOC100750501, Npr1, Gucy2d, LOC100755503, Gucy2c, Npr2, Npr3, Gucy1a2, Gucy1a1, Gucy1b1, LOC100752832, LOC100766101, Polr3b, Ripor1, Polr2b, Polr3e, Polr1h, Polr1a, Tut7, LOC100773010, Polr2e, Polrmt, Polr2f, Polr2c, LOC100765719, Polr3g, Papolg, Polr3gl, Polr1b, Polr3f, Tut4, Polr1e, Polr2d, Polr2k, Polr3a, Tut1, LOC100765374, Polr2h, Tent2, Polr2g, Polr3d, Polr1c, LOC100761930, Nqo1, Polr2a, Polr3c, Polr1d, Papolb, Pnpt1, Rad1, Rad9a, Trex2, Trex1, Impdh1, Impdh2, Entpd4, Cant1, LOC100765627, Nme7, Nme3, Nme6, Nme4, Nt5c2, Nt5c, Nt5c1b, Nt5c1a, Nt5c3a, Nt5e, Nt5m, Pde1b, Pde2a, Pde10a, Pde7b, Pde4d, Pde8b, LOC100756511, Pde4a, Pde8a, Pde7a, Pde1a, Pde4c, Pde3a, Pde4b, Pde1c, Pde3b, Pde5a, Pde9a, Pde6b, Pde6a, Pde6c, Pde6g, Pde6d, Pnp, Xdh, Uckl1, Rrm1, Rrm2b, Rrm2, Tyms, Txnrd1, Txnrd3, Txnrd2, Uxs1